Lipopolysaccharide biosynthesis in Escherichia coli (strain 'clone D i14')
Subsystem of Path2Models BMID000000142665, a genome-scale metabolic model of Escherichia coli (strain 'clone D i14'). It holds 20 reactions and 17 genes.
The model assigns no subsystems; reactions are grouped by the KEGG pathway of their KEGG reaction, so a group may be only a fragment of its pathway. Arrows are two-way because the pipeline did not curate directions.

1. D-glycero-beta-D-manno-heptose-7-phosphate aldose-ketose-isomerase (MNXR4759_i), EC 5.3.1.28
   sedoheptulose 7-phosphate(2-) <-> D-glycero-beta-D-manno-heptose 7-phosphate  (intracellular)
   Genes: i14_0352

2. ATP:D-glycero-beta-D-manno-heptose 7-phosphate 1-phosphotransferase (MNXR2785_i), EC 2.7.1.167
   H(+) + D-glycero-beta-D-manno-heptose 1,7-bisphosphate + ADP <-> D-glycero-beta-D-manno-heptose 7-phosphate + ATP  (intracellular)
   Genes: i14_3494

3. D-glycero-beta-D-manno-heptose 1,7-bisphosphate 7-phosphohydrolase (MNXR2786_i), EC 3.1.3.82
   D-glycero-beta-D-manno-heptose 1,7-bisphosphate + H2O <-> D-glycero-beta-D-manno-heptose 1-phosphate + phosphate  (intracellular)
   Genes: i14_0223

4. ATP:D-glycero-beta-D-manno-heptose 1-phosphate adenylyltransferase (MNXR55602_i), EC 2.7.7.70
   H(+) + D-glycero-beta-D-manno-heptose 1-phosphate + ATP <-> diphosphate(3-) + ADP-D-glycero-D-manno-heptose(2-)  (intracellular)
   Genes: i14_3494

5. ADP-D-glycero-D-manno-heptose 6-epimerase (MNXR55011_i), EC 5.1.3.20
   ADP-D-glycero-D-manno-heptose(2-) <-> ADP-L-glycero-beta-D-manno-heptose  (intracellular)
   Genes: i14_4107

6. CTP:3-deoxy-D-manno-octulosonate cytidylyltransferase (MNXR3174_i), EC 2.7.7.38
   H(+) + diphosphate(3-) + CMP-3-deoxy-D-manno-octulosonate <-> CTP(3-) + 3-deoxy-D-manno-octulosonate  (intracellular)
   Genes: i14_0968 or i14_3371

7. 3-Deoxy-D-manno-octulosonate-8-phosphate 8-phosphohydrolase (MNXR3175_i), EC 3.1.3.45
   phosphate + 3-deoxy-D-manno-octulosonate <-> 8-phosphonato-3-deoxy-D-manno-oct-2-ulosonate(3-) + H2O  (intracellular)
   Genes: i14_3642

8. phosphoenolpyruvate:D-arabinose-5-phosphate C-(1-carboxyvinyl)transferase (phosphate-hydrolysing, 2-carboxy-2-oxoethyl-forming) (MNXR3176_i), EC 2.5.1.55, 4.1.2.16
   D-arabinose 5-phosphate + H2O + phosphoenolpyruvate <-> 8-phosphonato-3-deoxy-D-manno-oct-2-ulosonate(3-) + phosphate  (intracellular)
   Genes: i14_1503

9. R05075 (MNXR26675_i), EC 2.3.1.-
   holo-[acyl-carrier protein] + Kdo2-lipid A(6-) <-> (KDO)2-(lauroyl)-lipid IVA + myristoyl-[acyl-carrier protein]  (intracellular)
   Genes: i14_2085

10. R05146 (MNXR37169_i), EC 2.3.1.-
   (KDO)2-(lauroyl)-lipid IVA + holo-[acyl-carrier protein] <-> a dodecanoyl-[acp] + (KDO)2-lipid IVA  (intracellular)
   Genes: i14_1205

11. CMP-3-deoxy-D-manno-oct-2-ulosonate:(KDO)-lipid IVA 3-deoxy-D-manno-oct-2-ulosonate transferase (MNXR3620_i), EC 2.4.99.13
   H(+) + CMP + (KDO)2-lipid IVA <-> (KDO)-lipid IVA + CMP-3-deoxy-D-manno-octulosonate  (intracellular)
   Genes: i14_4119

12. CMP-3-deoxy-D-manno-oct-2-ulosonate:lipid IVA 3-deoxy-D-manno-oct-2-ulosonate transferase (MNXR3619_i), EC 2.4.99.12
   H(+) + (KDO)-lipid IVA + CMP <-> lipid IVA(4-) + CMP-3-deoxy-D-manno-octulosonate  (intracellular)
   Genes: i14_4119

13. ATP:2,3,2',3'-tetrakis(3-hydroxytetradecanoyl)-D-glucosaminyl-beta-D-1,6-glucosaminyl-alpha-phosphate 4-O'-phosphotransferase (MNXR5010_i), EC 2.7.1.130
   H(+) + lipid IVA(4-) + ADP <-> lipid A disaccharide + ATP  (intracellular)
   Genes: i14_0965

14. UDP-2,3-bis(3-hydroxytetradecanoyl)glucosamine:2,3-bis-(3-hydroxytetradecanoyl)-alpha-D-glucosaminyl-1-phosphate 2,3-bis(3-hydroxytetradecanoyl)-glucosaminyltransferase (MNXR55674_i), EC 2.4.1.182
   H(+) + lipid A disaccharide + UDP <-> UDP-2,3-bis(3-hydroxytetradecanoyl)-D-glucosamine(2-) + lipid X(2-)  (intracellular)
   Genes: i14_0202

15. UDP-2,3-bis[(3R)-3-hydroxymyristoyl]-alpha-D-glucosamine 2,3-bis[(3R)-3-hydroxymyristoyl]-beta-D-glucosaminyl 1-phosphate phosphohydrolase (MNXR5314_i), EC 3.6.1.54
   2 H(+) + lipid X(2-) + UMP(2-) <-> UDP-2,3-bis(3-hydroxytetradecanoyl)-D-glucosamine(2-) + H2O  (intracellular)
   Genes: i14_0615

16. (3R)-3-hydroxymyristoyl-[acyl-carrier protein]:UDP-3-O-[(3R)-3-hydroxymyristoyl]-alpha-D-glucosamine N-acetyltransferase (MNXR36061_i), EC 2.3.1.191
   UDP-2,3-bis(3-hydroxytetradecanoyl)-D-glucosamine(2-) + holo-[acyl-carrier protein] <-> (3R)-3-Hydroxytetradecanoyl-[acyl-carrier protein] + UDP-3-O-[(3R)-3-hydroxytetradecanoyl]-D-glucosamine(1-)  (intracellular)
   Genes: i14_0199

17. (R)-3-Hydroxytetradecanoly-[acyl-carrier-protein]:UDP-N-acetyl-glucosamine 3-O-(3-hydroxytetradecanoyl)transferase (MNXR36064_i), EC 2.3.1.129
   UDP-3-O-[(3R)-3-hydroxytetradecanoyl]-N-acetyl-alpha-D-glucosamine + holo-[acyl-carrier protein] <-> (3R)-3-Hydroxytetradecanoyl-[acyl-carrier protein] + UDP-N-acetyl-alpha-D-glucosamine(2-)  (intracellular)
   Genes: i14_0201

18. UDP-3-O-[(3R)-3-hydroxymyristoyl]-N-acetylglucosamine amidohydrolase (MNXR56025_i), EC 3.5.1.108
   H2O + UDP-3-O-[(3R)-3-hydroxytetradecanoyl]-N-acetyl-alpha-D-glucosamine <-> UDP-3-O-[(3R)-3-hydroxytetradecanoyl]-D-glucosamine(1-) + acetate  (intracellular)
   Genes: i14_0105

19. D-glycero-alpha-D-manno-heptose 1,7-bisphosphate 7-phosphohydrolase (MNXR9056_i), EC 3.1.3.83
   H2O + D-glycero-alpha-D-manno-heptose 1,7-bisphosphate <-> D-glycero-alpha-D-manno-heptose 1-phosphate + phosphate  (intracellular)
   Genes: i14_0223

20. D-glycero-alpha-D-manno-heptose 7-phosphate aldose-ketose-isomerase (MNXR19003_i), EC 5.3.1.28
   sedoheptulose 7-phosphate(2-) <-> D-glycero-alpha-D-manno-heptose 7-phosphate  (intracellular)
   Genes: i14_0352